AGORA2 Lachnoclostridium nov ERR2230076: genome-scale metabolic model of Lachnoclostridium nov ERR2230076 (version 2.01)
AGORA2 reconstructs the metabolism of human-associated microbes: drafts from KBase/ModelSEED refined with the DEMETER pipeline (Heinken et al. 2023, PMID 36658342).

The model has 1022 reactions, 966 metabolites and 714 genes. Metabolites by compartment: cytoplasm 858, extracellular 108.
Reactions are grouped by the subsystem they have in other AGORA2 strains.

Subsystems (reactions, genes):
- Glycerophospholipid metabolism: 164, 18
- Exchange/demand reaction: 118, 117
- Transport, extracellular: 114, 122
- Fatty acid synthesis: 77, 4
- Cell wall biosynthesis: 39, 28
- Nucleotide interconversion: 36, 28
- Vitamin B12 metabolism: 26, 16
- Pyrimidine synthesis: 24, 22
- Glycolysis/gluconeogenesis: 22, 28
- Valine, leucine, and isoleucine metabolism: 20, 12
- Folate metabolism: 20, 15
- Starch and sucrose metabolism: 20, 18
- Pyruvate metabolism: 19, 25
- Peptide metabolism: 18, 3
- Pentose phosphate pathway: 17, 21
- Terpenoid backbone biosynthesis: 14, 10
- Ubiquinone and other terpenoid-quinone biosynthesis: 13, 1
- NAD metabolism: 13, 9
- Arginine and proline metabolism: 12, 14
- Methionine and cysteine metabolism: 12, 14
- Aminosugar metabolism: 11, 12
- Purine synthesis: 11, 9
- Histidine metabolism: 11, 12
- Glycine, serine, alanine, and threonine metabolism: 10, 14
- Phenylalanine metabolism: 10, 12
- Purine catabolism: 9, 11
- Tryptophan metabolism: 9, 8
- Fatty acid oxidation: 8, 4
- CoA synthesis: 8, 6
- Pentose and glucuronate interconversions: 8, 9
- Fructose and mannose metabolism: 8, 13
- Vitamin B6 metabolism: 7, 4
- Respiration: 7, 16
- Alanine and aspartate metabolism: 6, 9
- Plant polysaccharide degradation: 6, 13
- Pyrimidine catabolism: 6, 7
- Thiamine metabolism: 6, 8
- Lysine metabolism: 5, 5
- Galactose metabolism: 5, 13
- Urea cycle: 5, 4
- Heme synthesis: 5, 5
- Citric acid cycle: 5, 5
- Glutamate metabolism: 5, 8
- Glyoxylate and dicarboxylate metabolism: 5, 6
- Nucleotide salvage pathway: 4, 3
- Cholesterol metabolism: 4, 3
- Inositol phosphate metabolism: 4, 2
- Unassigned: 4, 5
- Beta-alanine metabolism: 3, 1
- Vitamin B2 metabolism: 3, 4
- Propanoate metabolism: 3, 3
- Tyrosine metabolism: 3, 6
- Glutathione metabolism: 2, 3
- Biotin metabolism: 2, 4
- Nucleotide sugar metabolism: 2, 3
- Lipopolysaccharide biosynthesis: 2, 3
- tRNA Charging: 2, 2
- Benzoate degradation: 1, 4
- Methane metabolism: 1, 3
- Others: 1, 1
- Tetrahydrobiopterin metabolism: 1, 1
- Miscellaneous: 1, 1
- Squalene and cholesterol synthesis: 1, 1
- Oxidative phosphorylation: 1, 2
- ROS detoxification: 1, 3
- Sulfur metabolism: 1, 2
- Reactions with no subsystem: 1, 0